Cardiolipin Biosynthesis CL(i-12:0/i-12:0/a-25:0/i-19:0)[rac] (SMP0376261)

Organism: Homo sapiens
Category: Metabolite Pathway / Metabolic

Description
Cardiolipin (CL) is an important component of the inner mitochondrial membrane where it constitutes about 20% of the total lipid composition. It is essential for the optimal function of numerous enzymes that are involved in mitochondrial energy metabolism (Wikipedia). Cardiolipin biosynthesis occurs mainly in the mitochondria, but there also exists an alternative synthesis route for CDP-diacylglycerol that takes place in the endoplasmic reticulum. This second route may supplement this pathway. All membrane-localized enzymes are coloured dark green in the image. First, dihydroxyacetone phosphate (or glycerone phosphate) from glycolysis is used by the cytosolic enzyme glycerol-3-phosphate dehydrogenase [NAD(+)] to synthesize sn-glycerol 3-phosphate. Second, the mitochondrial outer membrane enzyme glycerol-3-phosphate acyltransferase esterifies an acyl-group to the sn-1 position of sn-glycerol 3-phosphate to form 1-acyl-sn-glycerol 3-phosphate (lysophosphatidic acid or LPA). Third, the enzyme 1-acyl-sn-glycerol-3-phosphate acyltransferase converts LPA into phosphatidic acid (PA or 1,2-diacyl-sn-glycerol 3-phosphate) by esterifying an acyl-group to the sn-2 position of the glycerol backbone. PA is then transferred to the inner mitochondrial membrane to continue cardiolipin synthesis. Fourth, magnesium-dependent phosphatidate cytidylyltransferase catalyzes the conversion of PA into CDP-diacylglycerol. Fifth, CDP-diacylglycerol--glycerol-3-phosphate 3-phosphatidyltransferase synthesizes phosphatidylglycerophosphate (PGP). Sixth, phosphatidylglycerophosphatase and protein-tyrosine phosphatase dephosphorylates PGP to form phosphatidylglycerol (PG). Last, cardiolipin synthase catalyzes the synthesis of cardiolipin by transferring a phosphatidyl group from a second CDP-diacylglycerol to PG. It requires a divalent metal cation cofactor.

Reactions among these elements
1. Dihydroxyacetone phosphate + NADH => Glycerol 3-phosphate + NAD; catalysed by Glycerol-3-phosphate dehydrogenase [NAD(+)], cytoplasmic (GPD1)
2. Isododecanoyl-CoA + Glycerol 3-phosphate => Coenzyme A + LysoPA(i-12:0/0:0); catalysed by Glycerol-3-phosphate acyltransferase (GPAM)
3. LysoPA(i-12:0/0:0) + Isododecanoyl-CoA => PA(i-12:0/i-12:0) + Coenzyme A; catalysed by 1-Acyl-sn-glycerol-3-phosphate acyltransferase epsilon (AGPAT5)
4. Cytidine triphosphate + PA(i-12:0/i-12:0) => Pyrophosphate + CDP-DG(i-12:0/i-12:0); catalysed by Phosphatidate cytidylyltransferase 2 (CDS2)
5. CDP-DG(i-12:0/i-12:0) + Glycerol 3-phosphate => PGP(i-12:0/i-12:0) + Cytidine monophosphate; catalysed by CDP-diacylglycerol--glycerol-3-phosphate 3-phosphatidyltransferase, mitochondrial (PGS1)

Proteins
Glycerol-3-phosphate dehydrogenase [NAD(+)], cytoplasmic (GPD1, P21695); 1-Acyl-sn-glycerol-3-phosphate acyltransferase epsilon (AGPAT5, Q9NUQ2); Phosphatidate cytidylyltransferase 2 (CDS2, O95674); CDP-diacylglycerol--glycerol-3-phosphate 3-phosphatidyltransferase, mitochondrial (PGS1, Q32NB8); Phosphatidylglycerophosphatase and protein-tyrosine phosphatase 1 (PTPMT1, Q8WUK0); Cardiolipin synthase (CRLS1, Q9UJA2); Glycerol-3-phosphate acyltransferase

Genes in the diagram
GPAM

Metabolites
CDP-DG(a-25:0/i-19:0); CDP-DG(i-12:0/i-12:0); Coenzyme A; Cytidine monophosphate; Cytidine triphosphate; Dihydroxyacetone phosphate; Glycerol 3-phosphate; Hydrogen Ion; Isododecanoyl-CoA; LysoPA(i-12:0/0:0); NAD; NADH; PA(i-12:0/i-12:0); PG(16:0/16:0); PGP(i-12:0/i-12:0); Phosphate; Pyrophosphate; Water

References
PMID 16678169, PMID 21173190, PMID 22409430, PMID 18238778, PMID 24549054, PMID 7772607, PMID 14702039, PMID 17974005